iIT341_mseed (MGXlab/DNNGIOR): genome-scale metabolic model of Helicobacter pylori 26695
File iIT341_mseed.xml in the GitHub repository MGXlab/DNNGIOR.

The model has 246 reactions, 483 metabolites and 167 genes. Metabolites by compartment: cytosol 409, extracellular space 74.
The model file names no subsystems; reactions are grouped by the subsystem or pathway that their identifiers have in BiGG, VMH, KEGG or MetaCyc, so a group may be only a fragment of its pathway.

Subsystems (reactions, genes):
- Exchange and demand reactions: 34, 0
- Transport: 20, 11
- Transport, extracellular: 17, 9
- Purine metabolism: 15, 8
- Pyrimidine metabolism: 10, 11
- Cysteine and methionine metabolism: 8, 4
- Glycolysis / Gluconeogenesis: 6, 7
- Arginine and proline metabolism: 6, 3
- Alanine, aspartate and glutamate metabolism: 6, 4
- Pentose phosphate pathway: 6, 5
- Folate biosynthesis: 5, 4
- Phenylalanine, tyrosine and tryptophan biosynthesis: 5, 6
- Glycine, serine and threonine metabolism: 5, 5
- Respiratory chain: 5, 20
- Porphyrin and chlorophyll metabolism: 5, 5
- Cysteine Metabolism: 4, 1
- Riboflavin metabolism: 4, 5
- Cofactor and Prosthetic Group Biosynthesis: 4, 2
- Pantothenate and CoA biosynthesis: 4, 0
- Fructose and mannose metabolism: 4, 4
- Cell Envelope Biosynthesis: 4, 4
- Fatty acid biosynthesis: 3, 2
- Terpenoid backbone biosynthesis: 3, 3
- LPS Biosynthesis: 3, 7
- Nucleotide Salvage Pathway: 3, 3
- Nicotinate and nicotinamide metabolism: 3, 2
- Citrate cycle (TCA cycle): 2, 2
- Threonine and Lysine Metabolism: 2, 2
- Glycerolipid Synthesis: 2, 2
- Taurine and hypotaurine metabolism: 2, 2
- Glyoxylate and dicarboxylate metabolism: 2, 2
- Folate Metabolism: 2, 1
- Glycerophospholipid metabolism: 2, 1
- Lysine biosynthesis: 2, 2
- Biotin metabolism: 1, 1
- TCA cycle: 1, 0
- D-Alanine metabolism: 1, 1
- Citric Acid Cycle: 1, 1
- Vitamins and Cofactor Biosynthesis: 1, 1
- Other Amino Acid Metabolism: 1, 1
- Menaquinone Biosynthesis: 1, 0
- ATP-driven transport: 1, 0
- C4 photosynthetic carbon assimilation cycle, NADP-ME type: 1, 0
- Biomass and maintenance functions: 1, 0
- ROS Detoxification: 1, 1
- Butirosin and neomycin biosynthesis: 1, 2
- Cyanoamino acid metabolism: 1, 1
- D-Glutamine and D-glutamate metabolism: 1, 1
- pentose phosphate pathway (oxidative branch) I: 1, 1
- Lipopolysaccharide biosynthesis: 1, 1
- Pentose and glucuronate interconversions: 1, 1
- C4 photosynthetic carbon assimilation cycle, NAD-ME type: 1, 0
- Nitrogen metabolism: 1, 2
- Thiamine metabolism: 1, 1
- Streptomycin biosynthesis: 1, 1
- One carbon pool by folate: 1, 1
- Glutathione metabolism: 1, 1
- homolactic fermentation: 1, 1
- Valine, leucine and isoleucine degradation: 1, 1
- Lipopolysaccharide Biosynthesis / Recycling: 1, 0
- Phenylalanine metabolism: 1, 1
- Synthesis and degradation of ketone bodies: 1, 2
- (aminomethyl)phosphonate degradation: 1, 1
- Urea cycle/amino group metabolism: 1, 1
- Ubiquinone and other terpenoid-quinone biosynthesis: 1, 0
- FUM transport: 1, 1
- Peptidoglycan biosynthesis: 1, 1
- Pyruvate metabolism: 1, 1
- Aminosugar metabolism: 1, 1
- Alternate Carbon Metabolism: 1, 1
- pyruvate fermentation to ethanol II: 1, 0
- LPS Biosynthesis - adphep: 1, 0

Biomass reaction BiomassHP published: 0.05 5-Methyltetrahydrofolate + 5e-05 Acetyl-CoA + 0.488 L-Alanine + 0.001 AMP + 0.281 L-Arginine + 0.229 L-Asparagine + 0.229 L-Aspartate + 45.7318 ATP + 6e-06 Biotin + 0.027907 Cardiolipin (Hpylori) + 6e-06 Coenzyme A + 0.126 CTP + 0.087 L-Cysteine + 0.0247 DATP + 0.0254 DCTP + 0.0254 DGTP + 0.0247 DTTP + 1e-05 Flavin adenine dinucleotide oxidized + 0.25 L-Glutamine + 0.25 L-Glutamate + 0.582 Glycine + 0.203 GTP + 45.5608 H2O + 0.09 L-Histidine + 0.276 L-Isoleucine + 0.428 L-Leucine + 0.0084 Lipopolysacharide Hp specific + 0.326 L-Lysine + 0.146 L-Methionine + 6e-06 Menaquinone 6 + 0.00215 Nicotinamide adenine dinucleotide + 5e-05 Nicotinamide adenine dinucleotide - reduced + 0.00013 Nicotinamide adenine dinucleotide phosphate + 0.0004 Nicotinamide adenine dinucleotide phosphate - reduced + 0.074894 Phosphatidylethanolamine Hp specific + 0.0276 Peptidoglycan subunit of Escherichia coli + 0.016354 Phosphatidylglycerol Hp specific + 0.176 L-Phenylalanine + 6e-06 Protoheme + 0.21 L-Proline + 0.003374 Phosphatidylserine Hp specific + 0.035 Putrescine + 0.205 L-Serine + 0.007 Spermidine + 3e-06 Succinyl-CoA + 6e-06 Thiamin + 0.241 L-Threonine + 0.054 L-Tryptophan + 0.131 L-Tyrosine + 0.003 UDPglucose + 0.136 UTP + 0.402 L-Valine => 45.5608 ADP + 45.5608 H+ + 45.5628 Phosphate + 0.7302 Diphosphate